One subsystem of Lactobacillus kunkeei strain LMbo (Tjmoutinho/Lactobacillus), a genome-scale metabolic model of Apilactobacillus kunkeei: 15 reactions and 18 genes.
The model file names no subsystems; reactions are grouped by the subsystem or pathway that their identifiers have in BiGG, VMH, KEGG or MetaCyc, so a group may be only a fragment of its pathway.

- Oxaloacetate + ITP ⇌ CO2 + Phosphoenolpyruvate + IDP in the cytosol. ITP:oxaloacetate carboxy-lyase (adding ITP; phosphoenolpyruvate-forming) (EC 4.1.1.32), encoded by 148814_._13_._peg_._714.
- ATP + Pyruvate ⇌ ADP + Phosphoenolpyruvate + H+ in the cytosol. ATP:pyruvate 2-O-phosphotransferase (EC 2.7.1.40), encoded by 148814_._13_._peg_._782.
- 2-Phospho-D-glycerate ⇌ H2O + Phosphoenolpyruvate in the cytosol. 2-phospho-D-glycerate hydro-lyase (phosphoenolpyruvate-forming) (EC 4.2.1.11), encoded by 148814_._13_._peg_._421.
- NAD + Phosphate + Glyceraldehyde3-phosphate ⇌ NADH + H+ + 1,3-Bisphospho-D-glycerate in the cytosol. D-Glyceraldehyde-3-phosphate:NAD+ oxidoreductase(phosphorylating) (EC 1.2.1.12, 1.2.1.59), encoded by 148814_._13_._peg_._418.
- ATP + 3-Phosphoglycerate ⇌ ADP + 1,3-Bisphospho-D-glycerate in the cytosol. ATP:3-phospho-D-glycerate 1-phosphotransferase (EC 2.7.2.3), encoded by 148814_._13_._peg_._419.
- Oxaloacetate + GTP → CO2 + GDP + Phosphoenolpyruvate in the cytosol. GTP:oxaloacetate carboxy-lyase (adding GTP;phosphoenolpyruvate-forming) (EC 4.1.1.32), encoded by 148814_._13_._peg_._714.
- NAD + L-Lactate ⇌ NADH + Pyruvate + H+ in the cytosol. (S)-Lactate:NAD+ oxidoreductase (EC 1.1.1.27), encoded by (148814_._13_._peg_._332 or 148814_._13_._peg_._599) or (148814_._13_._peg_._332 or 148814_._13_._peg_._599).
- Pyruvate + TPP + H+ → CO2 + 2-Hydroxyethyl-ThPP in the cytosol. pyruvate:thiamin diphosphate acetaldehydetransferase (decarboxylating) (EC 1.2.4.1, 2.2.1.6, 4.1.1.1), encoded by 148814_._13_._peg_._1267.
- Glyceraldehyde3-phosphate ⇌ Glycerone-phosphate in the cytosol. D-glyceraldehyde-3-phosphate aldose-ketose-isomerase (EC 5.3.1.1), encoded by 148814_._13_._peg_._420.
- ATP + beta-D-Glucose ⇌ ADP + H+ + beta-D-Glucose 6-phosphate in the cytosol. ATP:beta-D-glucose 6-phosphotransferase (EC 2.7.1.1, 2.7.1.2), encoded by 148814_._13_._peg_._735.
- beta-D-Glucose 6-phosphate ⇌ D-fructose-6-phosphate in the cytosol. beta-D-Glucose 6-phosphate ketol-isomerase (EC 5.3.1.9), encoded by 148814_._13_._peg_._149.
- D-glucose-6-phosphate ⇌ beta-D-Glucose 6-phosphate in the cytosol. alpha-D-Glucose 6-phosphate ketol-isomerase (EC 5.1.3.15, 5.3.1.9), encoded by 148814_._13_._peg_._149.
- 2-Phospho-D-glycerate ⇌ 3-Phosphoglycerate in the cytosol. 2-Phospho-D-glycerate 2,3-phosphomutase (EC 5.4.2.1, 5.4.2.11, 5.4.2.12), encoded by 148814_._13_._peg_._292 or 148814_._13_._peg_._357.
- NAD + Ethanol ⇌ NADH + H+ + Acetaldehyde in the cytosol. Ethanol:NAD+ oxidoreductase (EC 1.1.1.1, 1.1.1.71), encoded by (148814_._13_._peg_._1036 or 148814_._13_._peg_._1344 or 148814_._13_._peg_._187) or (148814_._13_._peg_._1036 or 148814_._13_._peg_._1344 or 148814_._13_._peg_._187).
- Glucose-1-phosphate ⇌ D-glucose-6-phosphate in the cytosol. alpha-D-Glucose 1-phosphate 1,6-phosphomutase (EC 5.4.2.2, 5.4.2.5), encoded by 148814_._13_._peg_._1174 or 148814_._13_._peg_._70.

Genes: 148814_._13_._peg_._714, 148814_._13_._peg_._782, 148814_._13_._peg_._418, 148814_._13_._peg_._149, 148814_._13_._peg_._332, 148814_._13_._peg_._599, 148814_._13_._peg_._420, 148814_._13_._peg_._735, 148814_._13_._peg_._419, 148814_._13_._peg_._292, 148814_._13_._peg_._357, 148814_._13_._peg_._1036, 148814_._13_._peg_._1344, 148814_._13_._peg_._187, 148814_._13_._peg_._1267, 148814_._13_._peg_._421, 148814_._13_._peg_._1174, 148814_._13_._peg_._70

Subsystem: Glycolysis / Gluconeogenesis